Organism: Rattus norvegicus
Category: Metabolic

Summary
A triglyceride (TG, triacylglycerol, TAG, or triacylglyceride) is an ester derived from glycerol and three fatty acids. Triglycerides are the main constituents of body fat in humans and other animals, as well as vegetable fat. They are also present in the blood to enable the bidirectional transference of adipose fat and blood glucose from the liver, and are a major component of human skin oils (Wikipedia). De novo biosynthesis of triglycerides is also known as the phosphatidic acid pathway, and it is mainly associated with the liver and adipose tissue. All membrane-localized enzymes are coloured dark green in the image. First, dihydroxyacetone phosphate (or glycerone phosphate) from glycolysis is used by the cytosolic enzyme glycerol-3-phosphate dehydrogenase [NAD(+)] to synthesize sn-glycerol 3-phosphate. Second, the mitochondrial outer membrane enzyme glycerol-3-phosphate acyltransferase esterifies an acyl-group to the sn-1 position of sn-glycerol 3-phosphate to form 1-acyl-sn-glycerol 3-phosphate (lysophosphatidic acid or LPA). The next three steps are localized to the endoplasmic reticulum membrane. The enzyme 1-acyl-sn-glycerol-3-phosphate acyltransferase converts LPA into phosphatidic acid (1,2-diacyl-sn-glycerol 3-phosphate) by esterifying an acyl-group to the sn-2 position of the glycerol backbone. Next, magnesium-dependent phosphatidate phosphatase catalyzes the conversion of phosphatidic acid into diacylglycerol. Last, the enzyme diacylglycerol O-acyltransferase synthesizes triacylglycerol from diacylglycerol and a fatty acyl-CoA.

Steps
1. NADH + Dihydroxyacetone phosphate + Hydrogen Ion => NAD + Glycerol 3-phosphate; enzyme: Glycerol-3-phosphate dehydrogenase [NAD(+)], cytoplasmic (Gpd1l)
2. Decanoyl-CoA + Glycerol 3-phosphate => Coenzyme A + LPA(10:0/0:0); enzyme: Glycerol-3-phosphate acyltransferase 2, mitochondrial (Gpat2)
3. Transport: LPA(10:0/0:0) [Mitochondrial Outer Membrane] => LPA(10:0/0:0) [Endoplasmic Reticulum Membrane]
4. Stearoyl-CoA + LPA(10:0/0:0) => Coenzyme A + PA(10:0/18:0); enzyme: 1-acylglycerol-3-phosphate O-acyltransferase 1
5. Water + PA(10:0/18:0) => DG(10:0/18:0/0:0) + Phosphate; enzyme: Lipin 2
6. DG(10:0/18:0/0:0) + Octanoyl-CoA => Coenzyme A + TG(10:0/18:0/8:0); enzyme: Diacylglycerol O-acyltransferase (Dgat1)

Linked pathways
Glycolysis via Dihydroxyacetone phosphate

Proteins
Glycerol-3-phosphate dehydrogenase [NAD(+)] (Gpd1l, D3ZAP9); Glycerol-3-phosphate acyltransferase 2, mitochondrial (Gpat2, D3ZI76); 1-acylglycerol-3-phosphate O-acyltransferase 1; Lipin 2; Diacylglycerol O-acyltransferase 1 (Dgat1, Q9ERM3)

Metabolites
Coenzyme A; DG(10:0/18:0/0:0); Decanoyl-CoA; Dihydroxyacetone phosphate; Glycerol 3-phosphate; Hydrogen Ion; LPA(10:0/0:0); NAD; NADH; Octanoyl-CoA; PA(10:0/18:0); Phosphate; Stearoyl-CoA; TG(10:0/18:0/8:0); Water

Pathway: De Novo Triacylglycerol Biosynthesis TG(10:0/18:0/8:0) (SMP0104769, PW105810)